Terpenoid backbone biosynthesis in Xanthomonas translucens pv. undulosa
Subsystem of KBase model GCF_001021935.1, a genome-scale metabolic model of Xanthomonas translucens pv. undulosa. It holds 13 reactions and 10 genes.
The model file names no subsystems; reactions are grouped by the subsystem or pathway that their identifiers have in BiGG, VMH, KEGG or MetaCyc, so a group may be only a fragment of its pathway.

- NADPH + H+ + 1-Hydroxy-2-methyl-2-butenyl 4-diphosphate => H2O + NADP + DMAPP in the cytosol. dimethyallyl diphosphate:NADP+ oxidoreductase (EC 1.17.1.2), encoded by FD63_RS05215. KEGG R07219.
- Isopentenyldiphosphate <=> DMAPP in the cytosol. Isopentenyl-diphosphate delta3-delta2-isomerase (EC 5.3.3.2), encoded by FD63_RS13070. KEGG R01123.
- Isopentenyldiphosphate + DMAPP => PPi + H+ + Geranyldiphosphate in the cytosol. Dimethylallyl-diphosphate:isopentenyl-diphosphate (EC 2.5.1.1), encoded by FD63_RS12435 and FD63_RS13085 and FD63_RS06325. KEGG R01658.
- Isopentenyldiphosphate + Geranyldiphosphate => PPi + H+ + Farnesyldiphosphate in the cytosol. Geranyl-diphosphate:isopentenyl-diphosphate geranyltrans-transferase (EC 2.5.1.10), encoded by FD63_RS12435 and FD63_RS06325 and FD63_RS13085. KEGG R02003.
- Isopentenyldiphosphate + Farnesyldiphosphate => PPi + H+ + Geranylgeranyl diphosphate in the cytosol. trans,trans-Farnesyl-diphosphate:isopentenyl-diphosphate farnesyltranstransferase (EC 2.5.1.29), encoded by FD63_RS12435. KEGG R02061.
- 8 Isopentenyldiphosphate + Farnesyldiphosphate <=> 8 PPi + 8 H+ + Bactoprenyl diphosphate in the cytosol. Undecaprenyl diphosphate synthase (EC 2.5.1.31), encoded by FD63_RS11860.
- NADP + 2-C-methyl-D-erythritol4-phosphate <=> NADPH + H+ + 1-deoxy-D-xylulose5-phosphate in the cytosol. 1-Deoxy-D-xylulose-5-phosphate isomeroreductase (EC 1.1.1.267), encoded by FD63_RS11870. KEGG R05688.
- NADH + H+ + 1-Hydroxy-2-methyl-2-butenyl 4-diphosphate => H2O + NAD + DMAPP in the cytosol. 1-hydroxy-2-methyl-2-(E)-butenyl 4-diphosphate reductase (dmpp) (EC 1.17.1.2), encoded by FD63_RS05215. KEGG R08210.
- NADH + H+ + 1-Hydroxy-2-methyl-2-butenyl 4-diphosphate => H2O + NAD + Isopentenyldiphosphate in the cytosol. isopentenyl-diphosphate:NAD+ oxidoreductase (EC 1.17.1.2), encoded by FD63_RS05215. KEGG R08209.
- CTP + 2-C-methyl-D-erythritol4-phosphate <=> PPi + 4--cytidine5-diphospho-2-C-methyl-D-erythritol in the cytosol. CTP: 2-C-Methyl-D-erythritol 4-phosphate cytidylyltransferase (EC 2.7.7.60), encoded by FD63_RS10605. KEGG R05633.
- ATP + 4--cytidine5-diphospho-2-C-methyl-D-erythritol <=> ADP + H+ + 2-phospho-4--cytidine5-diphospho-2-C-methyl-D-erythritol in the cytosol. ATP:4-(Cytidine 5'-diphospho)-2-C-methyl-D-erythritol 2-phosphotransferase (EC 2.7.1.148), encoded by FD63_RS03525. KEGG R05634.
- 2-phospho-4--cytidine5-diphospho-2-C-methyl-D-erythritol <=> CMP + 2-C-methyl-D-erythritol2-4-cyclodiphosphate in the cytosol. 2-Phospho-4-(cytidine 5'-diphospho)-2-C-methyl-D-erythritol CMP-lyase (cyclizing) (EC 4.6.1.12), encoded by FD63_RS10600. KEGG R05637.
- NADPH + H+ + 1-Hydroxy-2-methyl-2-butenyl 4-diphosphate => H2O + NADP + Isopentenyldiphosphate in the cytosol. isopentenyl-diphosphate:NAD(P)+ oxidoreductase (EC 1.17.1.2), encoded by FD63_RS05215. KEGG R05884.

Genes: FD63_RS05215, FD63_RS12435, FD63_RS11870, FD63_RS13070, FD63_RS10600, FD63_RS03525, FD63_RS10605, FD63_RS13085, FD63_RS06325, FD63_RS11860